Glyoxylate Metabolism in an organism or community that the file does not name
Subsystem of SRR9220051.asm1 (Gibbons-Lab/2021_microbiome_course_data), a genome-scale metabolic model of an organism or community that the file does not name. It holds 6 reactions and 12 genes.
The model file names no subsystems; reactions are grouped by the subsystem or pathway that their identifiers have in BiGG, VMH, KEGG or MetaCyc, so a group may be only a fragment of its pathway.

reaction | equation | compartment | EC | gene rule | PMID
4HGLSD | L 4 Hydroxyglutamate semialdehyde + H2O + NAD+ <=> L erythro 4 Hydroxyglutamate + 2 H+ + NADH | cytosol | 1.2.1.88 | k141_209_121 | -
DHGLYH: Dehydroglycine Hydratase | Dehydroglycine + H2O + H+ => Glyoxylate + Ammonium | cytosol | - | none (spontaneous) | -
GLXCL: Glyoxalate carboligase | 2 Glyoxylate + H+ => 2-Hydroxy-3-oxopropanoate + CO2 | cytosol | 4.1.1.47 | k141_150_3 or k141_247_7 | -
GLYCLTDx: Glycolate dehydrogenase (NAD) | Glyoxylate + H+ + NADH => Glycolate + NAD+ | cytosol | 1.1.1.26, 1.1.1.29, 1.1.1.79 | k141_12_17 or k141_209_112 or k141_272_62 or k141_84_27 or (k141_51_44 and k141_51_45) or (k141_51_44 and k141_51_45 and k141_51_46) | -
GLYCLTDy: Glycolate dehydrogenase (NADP) | Glyoxylate + H+ + NADPH => Glycolate + NADP+ | cytosol | 1.1.1.79 | k141_12_17 or k141_209_112 | -
GLYCK: Glycerate kinase | ATP + (R)-Glycerate => 3-Phospho-D-glycerate + ADP + H+ | cytosol | 2.7.1.31 | k141_247_1 or k141_84_26 | -